AGORA2 Streptococcus anginosus 1 2 62CV: Squalene and cholesterol synthesis
Organism: Streptococcus anginosus 1 2 62CV
5 reactions and 5 genes.

1. Hydroxymethylglutaryl CoA synthase (HMGCOAS), EC 2.3.3.10
   CoA + H+ + Hydroxymethylglutaryl-CoA <=> Acetoacetyl-CoA + Acetyl-CoA + H2O  (cytosol)
   Genes: 742820.3.peg.1684

2. Mevalonate Kinase (ATP) Cytosol (MEVK1c)
   ATP + (R)-mevalonate => (R)-5-phosphonatomevalonate(3-) + ADP + H+  (cytosol)
   Genes: 742820.3.peg.1689

3. Phosphomevalonate Kinase, Cytosol (PMEVKc)
   (R)-5-phosphonatomevalonate(3-) + ATP => (R)-5-Diphosphomevalonate + ADP  (cytosol)
   Genes: 742820.3.peg.1687

4. Diphosphomevalonate Decarboxylase, Cytosol (DPMVDc)
   (R)-5-Diphosphomevalonate + ATP => ADP + CO2 + Isopentenyl diphosphate + phosphate  (cytosol)
   Genes: 742820.3.peg.1688

5. Isopentenyl-Diphosphate D-Isomerase (IPDDI), EC 5.3.3.2
   Isopentenyl diphosphate <=> Dimethylallyl diphosphate  (cytosol)
   Genes: 742820.3.peg.1686